Pathway: Pentose and glucuronate interconversions - Nocardioides sp. QY071
KEGG pathway nocq00040
Organism: Nocardioides sp. QY071 (Prokaryotes > Bacteria > Actinomycetota > Nocardioides)
The steps and any description are KEGG's general ones. This genome's genes are matched to them by orthology.
Only part of this genome's gene assignments is listed here.
Class: Metabolism > Carbohydrate metabolism

Reactions:
- L-Xylulose <=> L-Lyxose (R01906, EC 5.3.1.-). Catalysed by L-rhamnose isomerase / sugar isomerase: rhaI (QI633_04110).
- D-Ribulose 5-phosphate <=> D-Xylulose 5-phosphate (R01529, EC 5.1.3.1). Catalysed by ribulose-phosphate 3-epimerase: rpe (QI633_11855).
